# Quorum sensing - Yersinia pseudotuberculosis MD67
KEGG pathway ypu02024
Organism: Yersinia pseudotuberculosis MD67 (Prokaryotes > Bacteria > Enterobacteria > Yersinia)
Projected from a reference pathway through KEGG orthologs, so not all of it need apply to this organism.
Class: Cellular Processes > Cellular community - prokaryotes

[Interactions and regulation (reference wiring, genes placed by orthology)]
  Key: -> activation, -| inhibition, => induced expression, =| repressed expression, --- binding, -+- dissociation, ..> indirect effect, -/- lost interaction, ... state change.
  BZ21_2177 [glrK] -> BZ21_2175 [glrR] (phosphorylation)
  BZ21_2175 [glrR] =| BZ21_948 [fusR] (indirect effect)
  luxS is linked to R-THMF (relation type not given)
  R-THMF is linked to lsrR (relation type not given)
  lsrR =| ccmA; lsrB; BZ21_3931 [lsrC]; BZ21_3930 [lsrD]; BZ21_3928 [lsrF]; lsrG; lsrK; lsrR
  esaI is linked to BZ21_1794 [expR]/BZ21_2538 [expR] via N-(3-Oxohexanoyl)-L-homoserine lactone/N-(3-Oxooctanoyl)homoserine lactone
  BZ21_1794 [expR]/BZ21_2538 [expR] => esaI; BZ21_1794 [expR]/BZ21_2538 [expR]; pelY
  BZ21_1794 [expR]/BZ21_2538 [expR] =| BZ21_1794 [expR]/BZ21_2538 [expR]
  BZ21_3061 [crp] => BZ21_3741 [zur]

[Genes]
  luxS (BZ21_37): S-ribosylhomocysteine lyase [K07173; EC 4.4.1.21]
  hfq (BZ21_3800): RNA chaperone Hfq [K03666]
  trpE (BZ21_1411): anthranilate synthase component I [K01657; EC 4.1.3.27]
  trpG (BZ21_1410): anthranilate synthase component II [K01658; EC 4.1.3.27]
  BZ21_1608: 3-deoxy-7-phosphoheptulonate synthase [K01626; EC 2.5.1.54]
  BZ21_426: 3-deoxy-7-phosphoheptulonate synthase [K01626; EC 2.5.1.54]
  BZ21_48: 3-deoxy-7-phosphoheptulonate synthase [K01626; EC 2.5.1.54]
  BZ21_2177: HAMP domain protein [K07711; EC 2.7.13.3]
  BZ21_2175: AAA domain family protein [K07715]
  BZ21_1699: flagellar transcriptional activator family protein [K02403]
  flhC (BZ21_1698): flagellar transcriptional regulator FlhC [K02402]
  kdpE (BZ21_2224): KDP operon transcriptional regulatory protein kdpE [K07667]
  BZ21_948: bacterial regulatory s, luxR family protein [K20264]
  lsrB (BZ21_3929): autoinducer 2-binding protein lsrB [K10555]
  BZ21_3931: branched-chain amino acid transport system / permease component family protein [K10556]
  BZ21_3930: branched-chain amino acid transport system / permease component family protein [K10557]
  ccmA (BZ21_3932): heme ABC exporter, ATP-binding protein CcmA [K10558]
  lsrK (BZ21_3934): autoinducer 2 kinase LsrK [K11216; EC 2.7.1.189]
  lsrR (BZ21_3933): transcriptional regulator lsrR [K11531]
  BZ21_3928: hypothetical protein [K08321; EC 2.3.1.245]
  lsrG (BZ21_3927): autoinducer 2-degrading protein lsrG [K11530; EC 5.3.1.32]
  BZ21_1858: putative protein RhiA [K20268]
  BZ21_1291: bacterial extracellular solute-binding family protein [K02055]
  BZ21_2113: bacterial extracellular solute-binding family protein [K02055]
  BZ21_1292: binding--dependent transport system inner membrane component family protein [K02053]
  BZ21_2111: binding--dependent transport system inner membrane component family protein [K02053]
  BZ21_1293: binding--dependent transport system inner membrane component family protein [K02054]
  BZ21_2112: binding--dependent transport system inner membrane component family protein [K02054]
  BZ21_1294: ABC transporter family protein [K02052]
  BZ21_2116: polyamine ABC transporter, ATP-binding family protein [K02052]
  BZ21_3583: receptor ligand binding region family protein [K01999]
  livH (BZ21_3584): high-affinity branched-chain amino acid transport system permease protein livH [K01997]
  BZ21_3585: branched-chain amino acid transport system / permease component family protein [K01998]
  BZ21_3586: ABC transporter family protein [K01995]
  livF (BZ21_3587): high-affinity branched-chain amino acid transport ATP-binding protein LivF [K01996]
  esaI (BZ21_1795): acyl-homoserine-lactone synthase [K22956; EC 2.3.1.184]
  esaI (BZ21_2539): acyl-homoserine-lactone synthase [K22956; EC 2.3.1.184]
  BZ21_1794: bacterial regulatory s, luxR family protein [K19734]
  BZ21_2538: bacterial regulatory s, luxR family protein [K19734]
  pelY (BZ21_3188): periplasmic pectate lyase [K01728; EC 4.2.2.2]
  BZ21_1337: AMP-binding enzyme family protein [K01897; EC 6.2.1.3]
  BZ21_4058: AMP-binding enzyme family protein [K01897; EC 6.2.1.3]
  BZ21_3061: bacterial regulatory s, crp family protein [K10914]
  BZ21_3741: ferric uptake regulator family protein [K09823]
  ribA (BZ21_1424): GTP cyclohydrolase-2 [K01497; EC 3.5.4.25]
  ribD (BZ21_179): riboflavin biosynthesis protein RibD [K11752; EC 3.5.4.26, 1.1.1.193]
  BZ21_3869: efflux transporter, outer membrane factor (OMF) lipo, NodT family protein [K18139]
  oppA3 (BZ21_1386): periplasmic oligopeptide-binding protein [K15580]
  mppA (BZ21_1539): periplasmic murein peptide-binding protein [K15580]
  oppB (BZ21_1387): oligopeptide transport system permease protein oppB [K15581]
  oppC (BZ21_1388): oligopeptide transport system permease protein oppC [K15582]
  BZ21_1389: hypothetical protein [K15583]
  BZ21_1390: hypothetical protein [K10823]
  BZ21_2255: bacterial extracellular solute-binding s, 5 Middle family protein [K02035]
  BZ21_3901: bacterial extracellular solute-binding s, 5 Middle family protein [K02035]
  BZ21_2254: binding--dependent transport system inner membrane component family protein [K02033]
  BZ21_3900: binding--dependent transport system inner membrane component family protein [K02033]
  BZ21_2253: binding--dependent transport system inner membrane component family protein [K02034]
  BZ21_3899: binding--dependent transport system inner membrane component family protein [K02034]
  BZ21_2252: ABC transporter family protein [K02031]
  BZ21_3898: ABC transporter family protein [K02031]
  BZ21_2251: ABC transporter family protein [K02032]
  BZ21_3897: ABC transporter family protein [K02032]
  yidC (BZ21_3310): membrane protein insertase [K03217]
  secE (BZ21_3643): preprotein translocase, SecE subunit [K03073]
  secG (BZ21_3851): preprotein translocase, SecG subunit [K03075]
  secY (BZ21_3010): preprotein translocase, SecY subunit [K03076]
  yajC (BZ21_174): preprotein translocase, YajC subunit [K03210]
  secA (BZ21_4081): preprotein translocase, SecA subunit [K03070; EC 7.4.2.8]
  ftsY (BZ21_3578): signal recognition particle-docking protein FtsY [K03110]
  secB (BZ21_3406): protein-export chaperone SecB [K03071]
  ffh (BZ21_40): signal recognition particle protein [K03106; EC 3.6.5.4]
